Vitamins and Cofactor Biosynthesis in an organism or community that the file does not name
Subsystem of SRR9274619.asm1 (Gibbons-Lab/2021_microbiome_course_data), a genome-scale metabolic model of an organism or community that the file does not name. It holds 4 reactions and 2 genes.
The model file names no subsystems; reactions are grouped by the subsystem or pathway that their identifiers have in BiGG, VMH, KEGG or MetaCyc, so a group may be only a fragment of its pathway.

1. Hydroxymethylpyrimidine kinase (CTP) (HMPK2)
   4-Amino-5-hydroxymethyl-2-methylpyrimidine + CTP -> 4-Amino-2-methyl-5-phosphomethylpyrimidine + CDP + H+  (cytosol)
   Genes: k141_20_200
   MetaNetX MNXR143165

2. Hydroxymethylpyrimidine kinase (UTP) (HMPK3)
   4-Amino-5-hydroxymethyl-2-methylpyrimidine + UTP -> 4-Amino-2-methyl-5-phosphomethylpyrimidine + H+ + UDP  (cytosol)
   Genes: k141_20_200
   MetaNetX MNXR143166

3. Hydroxymethylpyrimidine kinase (GTP) (HMPK4)
   4-Amino-5-hydroxymethyl-2-methylpyrimidine + GTP -> 4-Amino-2-methyl-5-phosphomethylpyrimidine + GDP + H+  (cytosol)
   Genes: k141_20_200
   MetaNetX MNXR143167

4. Phosphopantothenate-cysteine ligase (PPNCL), EC 6.3.2.5
   D-4'-Phosphopantothenate + CTP + L-Cysteine -> N-((R)-4-Phosphopantothenoyl)-L-cysteine + CDP + H+ + Phosphate  (cytosol)
   Genes: k141_26_195
   MetaNetX MNXR103118

Genes: k141_20_200, k141_26_195